Phenylalanine metabolism in Enterobacter cloacae EcWSU1
Subsystem of AGORA 1.03 Enterobacter cloacae EcWSU1, a genome-scale metabolic model of Enterobacter cloacae EcWSU1. It holds 16 reactions and 30 genes.

- D-Erythrose 4-phosphate + Water + Phosphoenolpyruvate -> 2-Dehydro-3-deoxy-D-arabino-heptonate 7-phosphate + hydrogenphosphate in the cytosol. 3-deoxy-D-arabino-heptulosonate 7-phosphate synthetase (EC 2.5.1.54), encoded by (g.23417.CDS.3223 or g.23417.CDS.1541 or g.23417.CDS.1234) and unknown genes.
- 2-Dehydro-3-deoxy-D-arabino-heptonate 7-phosphate -> 3-Dehydroquinate + hydrogenphosphate in the cytosol. 3-dehydroquinate synthase (EC 4.2.3.4), encoded by g.23417.CDS.4398.
- 3-Dehydroquinate -> 3-Dehydroshikimate + Water in the cytosol. 3-dehydroquinate dehydratase, irreversible (EC 4.2.1.10), encoded by g.23417.CDS.3818.
- 3-Dehydroshikimate + proton + Nicotinamide adenine dinucleotide phosphate - reduced <-> Nicotinamide adenine dinucleotide phosphate + Shikimate in the cytosol. shikimate dehydrogenase (EC 1.1.1.25, 1.1.1.282), encoded by g.23417.CDS.3064.
- ATP + Shikimate -> ADP + proton + Shikimate 5-phosphate in the cytosol. shikimate kinase (EC 2.7.1.71), encoded by 1045856.3.peg.4065 or 1045856.3.peg.878.
- Phosphoenolpyruvate + Shikimate 5-phosphate <-> 5-O-(1-Carboxyvinyl)-3-phosphoshikimate + hydrogenphosphate in the cytosol. 3-phosphoshikimate 1-carboxyvinyltransferase (EC 2.5.1.19), encoded by 1045856.3.peg.1445.
- 5-O-(1-Carboxyvinyl)-3-phosphoshikimate -> chorismate + hydrogenphosphate in the cytosol. chorismate synthase (EC 4.2.3.5), encoded by 1045856.3.peg.3132.
- chorismate -> Prephenate in the cytosol. chorismate mutase (EC 5.4.99.5), encoded by 1045856.3.peg.3325 or 1045856.3.peg.3327.
- L-Arogenate + Oxaloacetate <-> L-aspartate(1-) + Prephenate in the cytosol. L-arogenate:2-oxoglutarate aminotransferase, encoded by 1045856.3.peg.1054 or 1045856.3.peg.1465 or 1045856.3.peg.1908 or 1045856.3.peg.2071 or 1045856.3.peg.2335 or 1045856.3.peg.262 or 1045856.3.peg.2878 or 1045856.3.peg.3842 or 1045856.3.peg.4477 or 1045856.3.peg.509 or 1045856.3.peg.512 or 1045856.3.peg.949 or 1045856.3.peg.959.
- proton + Prephenate -> carbon dioxide + Water + keto-phenylpyruvate in the cytosol. prephenate dehydratase (EC 4.2.1.51, 4.2.1.91), encoded by 1045856.3.peg.3325.
- 2-Oxoglutarate + L-phenylalanine <-> L-glutamate(1-) + keto-phenylpyruvate in the cytosol. Phenylalanine Transaminase (EC 2.6.1.1, 2.6.1.5, 2.6.1.57), encoded by 1045856.3.peg.2878.
- proton + L-phenylalanine -> carbon dioxide + 2-phenylethanaminium in the cytosol. L-Phenylalanine Carboxy-Lyase (EC 4.1.1.28, 4.1.1.53), encoded by g.23417.CDS.4028.
- proton + Nicotinamide adenine dinucleotide - reduced + O2 + Phenylpropanoate -> cis-3-(3-carboxyethyl)-3,5-cyclohexadiene-1,2-diol + Nicotinamide adenine dinucleotide in the cytosol. Phenylpropanoate Dioxygenase (EC 1.14.12.19), encoded by unknown gene and g.23417.CDS.3881.
- Pyrroloquinoline-quinone + Quinate -> 3-Dehydroquinate + Reduced pyrroloquinoline-quinone in the cytosol. Quinate:pyrroloquinoline-quinone 5-oxidoreductase (EC 1.1.5.8, 1.1.99.25), encoded by g.23417.CDS.2746.
- Water + Nicotinamide adenine dinucleotide + phenylacetaldehyde -> 2 proton + Nicotinamide adenine dinucleotide - reduced + phenylacetate in the cytosol. Phenylacetaldehyde:NAD+ Oxidoreductase Phenylalanine Metabolism Styrene Degradation, encoded by g.23417.CDS.1608.
- ATP + Coenzyme A + phenylacetate -> AMP + phenylacetyl-CoA(4-) + Diphosphate in the cytosol. Phenylacetate Coenzyme A Ligase (EC 6.2.1.30), encoded by g.23417.CDS.1442.

Genes: 1045856.3.peg.3325, 1045856.3.peg.3327, 1045856.3.peg.3132, g.23417.CDS.3223, g.23417.CDS.1541, g.23417.CDS.1234, g.23417.CDS.4398, g.23417.CDS.3818, 1045856.3.peg.1054, 1045856.3.peg.1465, 1045856.3.peg.1908, 1045856.3.peg.2071, 1045856.3.peg.2335, 1045856.3.peg.262, 1045856.3.peg.2878, 1045856.3.peg.3842, 1045856.3.peg.4477, 1045856.3.peg.509, 1045856.3.peg.512, 1045856.3.peg.949, 1045856.3.peg.959, g.23417.CDS.1442, g.23417.CDS.4028, g.23417.CDS.3881, 1045856.3.peg.1445, g.23417.CDS.2746, g.23417.CDS.3064, 1045856.3.peg.4065, 1045856.3.peg.878, g.23417.CDS.1608